# Cardiolipin Biosynthesis CL(i-14:0/a-13:0/a-25:0/a-17:0) (SMP0060923, PW061873)

Organism: Homo sapiens
Category: Disease

## Description
Cardiolipin (CL) is an important component of the inner mitochondrial membrane where it constitutes about 20% of the total lipid composition. It is essential for the optimal function of numerous enzymes that are involved in mitochondrial energy metabolism. (Wikipedia) Cardiolipin biosynthesis occurs mainly in the mitochondria, but there also exists an alternative synthesis route for CDP-diacylglycerol that takes place in the endoplasmic reticulum. This second route may supplement this pathway. All membrane-localized enzymes are coloured dark green in the image. First, dihydroxyacetone phosphate (or glycerone phosphate) from glycolysis is used by the cytosolic enzyme glycerol-3-phosphate dehydrogenase [NAD(+)] to synthesize sn-glycerol 3-phosphate. Second, the mitochondrial outer membrane enzyme glycerol-3-phosphate acyltransferase esterifies an acyl-group to the sn-1 position of sn-glycerol 3-phosphate to form 1-acyl-sn-glycerol 3-phosphate (lysophosphatidic acid or LPA). Third, the enzyme 1-acyl-sn-glycerol-3-phosphate acyltransferase converts LPA into phosphatidic acid (PA or 1,2-diacyl-sn-glycerol 3-phosphate) by esterifying an acyl-group to the sn-2 position of the glycerol backbone. PA is then transferred to the inner mitochondrial membrane to continue cardiolipin synthesis. Fourth, magnesium-dependent phosphatidate cytidylyltransferase catalyzes the conversion of PA into CDP-diacylglycerol. Fifth, CDP-diacylglycerol--glycerol-3-phosphate 3-phosphatidyltransferase synthesizes phosphatidylglycerophosphate (PGP). Sixth, phosphatidylglycerophosphatase and protein-tyrosine phosphatase dephosphorylates PGP to form phosphatidylglycerol (PG). Last, cardiolipin synthase catalyzes the synthesis of cardiolipin by transferring a phosphatidyl group from a second CDP-diacylglycerol to PG. It requires a divalent metal cation cofactor. Newly synthesized cardiolipins undergo remodeling, a process carried out by the enzyme tafazzin. A mutated tafazzin gene disrupts this post-synthetic remodeling and causes Barth syndrome (BTHS), an X-linked human disease (PMID: 16973164). BTHS patients seem to lack acyl specificity and consequently, many potential cardiolipin species can exist (PMID: 16226238).

## Steps
1. NADH + Dihydroxyacetone phosphate + Hydrogen Ion => NAD + Glycerol 3-phosphate; catalyst: Glycerol-3-phosphate dehydrogenase [NAD(+)], cytoplasmic (GPD1)
2. Isotetradecanoyl-CoA + Glycerol 3-phosphate => Coenzyme A + LPA(i-14:0/0:0); catalyst: Glycerol-3-phosphate acyltransferase 1, mitochondrial (GPAM)
3. LPA(i-14:0/0:0) + Anteisotridecanoyl-CoA => Coenzyme A + PA(i-14:0/a-13:0); catalyst: 1-acyl-sn-glycerol-3-phosphate acyltransferase epsilon (AGPAT5)
4. Cytidine triphosphate + PA(i-14:0/a-13:0) => CDP-DG(i-14:0/a-13:0) + Pyrophosphate; catalyst: Phosphatidate cytidylyltransferase 2 (CDS2); EC 2.7.7.41
5. CDP-DG(i-14:0/a-13:0) + Glycerol 3-phosphate => Cytidine monophosphate + PGP(i-14:0/a-13:0); catalyst: CDP-diacylglycerol--glycerol-3-phosphate 3-phosphatidyltransferase, mitochondrial (PGS1); EC 2.7.8.5
6. Water + PGP(i-14:0/a-13:0) => PG(i-14:0/a-13:0) + Phosphate; catalyst: Phosphatidylglycerophosphatase and protein-tyrosine phosphatase 1 (PTPMT1)
7. PG(i-14:0/a-13:0) + CDP-DG(a-25:0/a-17:0) => Cytidine monophosphate + CL(i-14:0/a-13:0/a-25:0/a-17:0); catalyst: Cardiolipin synthase (CRLS1)

## Linked pathways
Glycolysis via Dihydroxyacetone phosphate

## Proteins
Phosphatidate cytidylyltransferase 2 (CDS2, O95674); Cardiolipin synthase (CRLS1, Q9UJA2); CDP-diacylglycerol--glycerol-3-phosphate 3-phosphatidyltransferase, mitochondrial (PGS1, Q32NB8); Glycerol-3-phosphate acyltransferase 1, mitochondrial (GPAM, Q9HCL2); Glycerol-3-phosphate dehydrogenase [NAD(+)], cytoplasmic (GPD1, P21695); Phosphatidylglycerophosphatase and protein-tyrosine phosphatase 1 (PTPMT1, Q8WUK0); 1-acyl-sn-glycerol-3-phosphate acyltransferase epsilon (AGPAT5, Q9NUQ2)

## Metabolites
Anteisotridecanoyl-CoA; CDP-DG(a-25:0/a-17:0); CDP-DG(i-14:0/a-13:0); CL(i-14:0/a-13:0/a-25:0/a-17:0); Coenzyme A; Cytidine monophosphate; Cytidine triphosphate; Dihydroxyacetone phosphate; Glycerol 3-phosphate; Hydrogen Ion; Isotetradecanoyl-CoA; LPA(i-14:0/0:0); NAD; NADH; PA(i-14:0/a-13:0); PG(i-14:0/a-13:0); PGP(i-14:0/a-13:0); Phosphate; Pyrophosphate; Water

## References
PMID 16678169, PMID 21173190, PMID 22409430, PMID 18238778, PMID 16460752, PMID 24549054, PMID 7772607, PMID 14702039, PMID 17974005